One subsystem of Path2Models BMID000000140633, a genome-scale metabolic model of Buchnera aphidicola str. Ak (Acyrthosiphon kondoi): 14 reactions and 20 genes.
The model assigns no subsystems; reactions are grouped by the KEGG pathway of their KEGG reaction, so a group may be only a fragment of its pathway. Arrows are two-way because the pipeline did not curate directions.

- ATP + L-aspartate(1-) ⇌ 4-phosphonato-L-aspartic acid(2-) + ADP in the intracellular. ATP:L-aspartate 4-phosphotransferase (EC 2.7.2.4), encoded by BAKON_195 or MetaCyc_BU194_MONOMER. KEGG R00480.
- H(+) + 4-phosphonato-L-aspartic acid(2-) + NADPH ⇌ L-aspartate 4-semialdehyde + NADP(+) + phosphate in the intracellular. L-Aspartate-4-semialdehyde:NADP+ oxidoreductase (phosphorylating) (EC 1.2.1.11), encoded by BAKON_451 or MetaCyc_BU448_MONOMER. KEGG R02291.
- H(+) + NADH(2-) + L-aspartate 4-semialdehyde ⇌ L-homoserine zwitterion + NAD(+) in the intracellular. L-Homoserine:NAD+ oxidoreductase (EC 1.1.1.3), encoded by BAKON_195. KEGG R01773.
- H(+) + L-aspartate 4-semialdehyde + NADPH ⇌ L-homoserine zwitterion + NADP(+) in the intracellular. L-homoserine:NADP+ oxidoreductase (EC 1.1.1.3), encoded by BAKON_195 or MetaCyc_BU194_MONOMER. KEGG R01775.
- H(+) + NADPH + (S)-2,3-dihydrodipicolinate ⇌ (S)-2,3,4,5-tetrahydrodipicolinate(2-) + NADP(+) in the intracellular. 2,3,4,5-Tetrahydrodipicolinate:NADP+ oxidoreductase (EC 1.3.1.26), encoded by BAKON_145 or MetaCyc_BU146_MONOMER. KEGG R04199.
- H(+) + NADH(2-) + (S)-2,3-dihydrodipicolinate ⇌ (S)-2,3,4,5-tetrahydrodipicolinate(2-) + NAD(+) in the intracellular. 2,3,4,5-Tetrahydrodipicolinate:NAD+ oxidoreductase (EC 1.3.1.26), encoded by BAKON_145. KEGG R04198.
- H2O + (S)-2,3,4,5-tetrahydrodipicolinate(2-) + succinyl-CoA(5-) ⇌ CoA + L-2-succinylamino-6-oxoheptanedioate(3-) in the intracellular. Succinyl-CoA:2,3,4,5-tetrahydropyridine-2,6-dicarboxylate N-succinyltransferase (EC 2.3.1.117), encoded by BAKON_230. KEGG R04365.
- L-2-succinylamino-6-oxoheptanedioate(3-) + L-glutamate ⇌ N-(3-carboxylatopropionyl)-LL-2,6-diaminopimelate(2-) + 2-oxoglutarate in the intracellular. N-Succinyl-L-2,6-diaminoheptanedioate:2-oxoglutarate amino-transferase (EC 2.6.1.17), encoded by BAKON_539 or MetaCyc_BU534_MONOMER. KEGG R04475.
- succinate(2-) + (2S,6S)-2,6-diaminopimelic acid dizwitterion ⇌ N-(3-carboxylatopropionyl)-LL-2,6-diaminopimelate(2-) + H2O in the intracellular. N-Succinyl-LL-2,6-diaminoheptanedioate amidohydrolase (EC 3.5.1.18), encoded by BAKON_094 or MetaCyc_BU095_MONOMER. KEGG R02734.
- pyruvate + L-aspartate 4-semialdehyde ⇌ H(+) + H2O + (4S)-4-hydroxy-2,3,4,5-tetrahydro-(2S)-dipicolinate in the intracellular. L-aspartate-4-semialdehyde hydro-lyase [adding pyruvate and cyclizing; (2S,4S)-4-hydroxy-2,3,4,5-tetrahydrodipicolinate-forming] (EC 4.3.3.-, 4.3.3.7), encoded by BAKON_095 or MetaCyc_BU096_MONOMER. KEGG R10147.
- (2S,6S)-2,6-diaminopimelic acid dizwitterion ⇌ meso-2,6-diaminopimelic acid dizwitterion in the intracellular. LL-2,6-Diaminoheptanedioate 2-epimerase (EC 5.1.1.7), encoded by BAKON_597 or MetaCyc_BU589_MONOMER. KEGG R02735.
- H(+) + meso-2,6-diaminopimelic acid dizwitterion ⇌ CO(2) + L-lysinium(1+) in the intracellular. meso-2,6-diaminoheptanedioate carboxy-lyase (L-lysine-forming) (EC 4.1.1.20), encoded by BAKON_441 or MetaCyc_BU438_MONOMER. KEGG R00451.
- H(+) + UDP-N-acetylmuramoyl-L-alanyl-D-gamma-glutamyl-meso-2,6-diaminoheptanedioate(4-) + ADP + phosphate ⇌ ATP + meso-2,6-diaminopimelic acid dizwitterion + UDP-N-acetylmuramoyl-L-alanyl-D-glutamate(4-) in the intracellular. UDP-N-acetylmuramoyl-L-alanyl-D-glutamate:(L)-meso-2,6-diaminoheptanedioate gamma-ligase (ADP-forming) (EC 6.3.2.13), encoded by BAKON_222 or MetaCyc_BU221_MONOMER. KEGG R02788.
- H(+) + UDP-N-acetylmuramoyl-L-alanyl-D-glutamyl-6-carboxy-L-lysyl-D-alanyl-D-alanine + ADP + phosphate ⇌ UDP-N-acetylmuramoyl-L-alanyl-D-gamma-glutamyl-meso-2,6-diaminoheptanedioate(4-) + ATP + D-alanyl-D-alanine in the intracellular. UDP-N-acetylmuramoyl-L-alanyl-D-glutamyl-meso-2,6-diaminoheptanedioate:D-alanyl-D-alanine ligase(ADP-forming) (EC 6.3.2.10, 6.3.2.15), encoded by MetaCyc_BU220_MONOMER. KEGG R04617.

Genes: BAKON_195, MetaCyc_BU194_MONOMER, BAKON_451, MetaCyc_BU448_MONOMER, BAKON_095, MetaCyc_BU096_MONOMER, BAKON_145, MetaCyc_BU146_MONOMER, BAKON_230, BAKON_539, MetaCyc_BU534_MONOMER, BAKON_094, MetaCyc_BU095_MONOMER, BAKON_597, MetaCyc_BU589_MONOMER, BAKON_441, MetaCyc_BU438_MONOMER, BAKON_222, MetaCyc_BU221_MONOMER, MetaCyc_BU220_MONOMER

Subsystem: Lysine biosynthesis